A KEGG organism pathway
Organism: Pseudoalteromonas maricaloris SCSIO 43202 (Prokaryotes > Bacteria > other Gammaproteobacteria > Pseudoalteromonas)
Genes are placed on KEGG's reference pathway by orthology. The organism may not use every step.

## Genes
- CTT31_05655: RNA pyrophosphohydrolase [K08311; EC 3.6.1.-]
- CTT31_10310: ribonuclease E [K08300; EC 3.1.26.12]
- CTT31_00505: ATP-dependent RNA helicase RhlB [K03732; EC 5.6.2.7]
- CTT31_05640: phosphopyruvate hydratase [K01689; EC 4.2.1.11]
- pnp (CTT31_04720): polyribonucleotide nucleotidyltransferase [K00962; EC 2.7.7.8]
- CTT31_04435: ATP-dependent RNA helicase RhlE [K11927; EC 5.6.2.7]
- CTT31_10525: DEAD/DEAH box helicase [K11927; EC 5.6.2.7]
- CTT31_20290: ATP-dependent helicase [K11927; EC 5.6.2.7]
- CTT31_02330: ribonuclease R [K12573; EC 3.1.13.1]
- CTT31_12695: ATP-dependent RNA helicase [K05592; EC 5.6.2.7]
- recQ (CTT31_15250): DNA helicase RecQ [K03654; EC 5.6.2.4]
- CTT31_21345: recombinase RecQ [K03654; EC 5.6.2.4]
- rho (CTT31_00495): transcription termination factor Rho [K03628]
- CTT31_14345: ATP-dependent 6-phosphofructokinase [K00850; EC 2.7.1.11]
- CTT31_20205: molecular chaperone DnaK [K04043]
- groL (CTT31_02260): chaperonin GroEL [K04077; EC 5.6.1.7]
- CTT31_03175: RNA chaperone Hfq [K03666]
- ppk1 (CTT31_15730): polyphosphate kinase 1 [K00937; EC 2.7.4.1]
- CTT31_15085: polynucleotide adenylyltransferase PcnB [K00970; EC 2.7.7.19]

The pathway described above: RNA degradation - Pseudoalteromonas maricaloris SCSIO 43202
KEGG pathway pfli03018
Class: Genetic Information Processing > Folding, sorting and degradation

The correct processing, quality control and turnover of cellular RNA molecules are critical to many aspects in the expression of genetic information. In eukaryotes, two major pathways of mRNA decay exist and both pathways are initiated by poly(A) shortening of the mRNA. In the 5' to 3' pathway, this is followed by decapping which then permits the 5' to 3' exonucleolytic degradation of transcripts. In the 3' to 5' pathway, the exosome, a large multisubunit complex, plays a key role. The exosome exists in archaeal cells, too. In bacteria, endoribonuclease E, a key enzyme involved in RNA decay and processing, organizes a protein complex called degradosome. RNase E or R interacts with the phosphate-dependent exoribonuclease polynucleotide phosphorylase, DEAD-box helicases, and additional factors in the RNA-degrading complex.
